One subsystem of B theta (franciscozorrilla/Chalmers-iGEM2018), a genome-scale metabolic model of an organism or community that the file does not name: 8 reactions.

reaction | equation | compartment | EC | gene rule | PMID
S-Adenosyl-L-homocysteine hydrolase | S-Adenosyl-L-homocysteine + H2O → Adenosine + L-Homocysteine | c_bth | 3.3.1.1 | - | -
S-Adenosyl-L-homocysteine homocysteinylribohydrolase | S-Adenosyl-L-homocysteine + H2O → Adenine + S-Ribosyl-L-homocysteine | c_bth | 3.2.2.9 | - | -
acetyl-CoA:L-serine O-acetyltransferase | Acetyl-CoA + L-Serine → O-Acetyl-L-serine + Coenzyme A | c_bth | 2.3.1.30 | - | -
O3-acetyl-L-serine:hydrogen-sulfide | O-Acetyl-L-serine + Hydrogen sulfide → Acetate + L-Cysteine | c_bth | 2.5.1.47, 2.5.1.65 | - | -
O3-Acetyl-L-serine acetate-lyase (adding hydrogen sulfide) | O-Acetyl-L-serine + H+ + Thiosulfate + Thioredoxin → Acetate + L-Cysteine + Sulfite + Thioredoxin disulfide | c_bth | 2.5.1.47, 2.5.1.49 | - | -
3-Sulfino-L-alanine 4-carboxy-lyase | 3-Sulfino-L-alanine → L-Alanine + sulfur dioxide | c_bth | 4.1.1.12 | - | -
O-acetyl-L-homoserine:hydrogen sulfide | Hydrogen sulfide + O-Acetyl-L-homoserine → Acetate + L-Homocysteine | c_bth | 2.5.1.49 | - | -
Methylthioadenosine methylthioribohydrolase | H2O + 5'-Methylthioadenosine → Adenine + 5-Methylthio-D-ribose | c_bth | 3.2.2.9, 3.2.2.16 | - | -

Subsystem: Cysteine and methionine metabolism